One subsystem of P1_F7 (Mvgnu/glyclact), a genome-scale metabolic model of an organism or community that the file does not name: 5 reactions and 5 genes.
The model file names no subsystems; reactions are grouped by the subsystem or pathway that their identifiers have in BiGG, VMH, KEGG or MetaCyc, so a group may be only a fragment of its pathway.

reaction | equation | compartment | EC | gene rule | PMID
1,3-propanediol dehydrogenase | 3-Hydroxypropanal + H+ + Nicotinamide adenine dinucleotide - reduced ⇌ 1,3-Propanediol + Nicotinamide adenine dinucleotide | cytosol | 1.1.1.202 | GPOEDKCD_00280 | -
Inositol 2-dehydrogenase | Myo-Inositol + Nicotinamide adenine dinucleotide → 2-Inosose + H+ + Nicotinamide adenine dinucleotide - reduced | cytosol | 1.1.1.18 | GPOEDKCD_00608 or GPOEDKCD_02168 | -
3-oxoacid CoA-transferase (Succinyl-CoA: acetoacetate) | Acetoacetate + Succinyl-CoA ⇌ Acetoacetyl-CoA + Succinate | cytosol | 2.8.3.5 | GPOEDKCD_03040 | -
Pyruvate,phosphate dikinase. | ATP + Phosphate + Pyruvate → AMP + H+ + Phosphoenolpyruvate + Diphosphate | cytosol | 2.7.9.1 | GPOEDKCD_00958 | -
Vinylacetyl-CoA Delta-isomerase | Vinylacetyl-CoA ⇌ Crotonoyl-CoA | cytosol | 5.3.3.3 | - | -

Subsystem: Central Metabolism